Fatty acid biosynthesis in Campylobacter coli 2685
Subsystem of AGORA2 Campylobacter coli 2685, a genome-scale metabolic model of Campylobacter coli 2685, version 2.01. It holds 3 reactions and 1 gene.

1. 3-Hydroxy-OPC4-CoA :NAD+ Oxidoreductase
   3-Hydroxy-OPC4-CoA + NAD+ <=> 3-Oxo-OPC4-CoA + H+ + NADH  (cytosol)
   Genes: WP_002792712.1

2. 3-Hydroxy-OPC6-CoA:NAD+ Oxidoreductase
   3-Hydroxy-OPC6-CoA + NAD+ <=> 3-Oxo-OPC6-CoA + H+ + NADH  (cytosol)
   Genes: WP_002792712.1

3. 3-Hydroxy-OPC8-CoA:NAD+ Oxidoreductase
   3-Hydroxy-OPC8-CoA + NAD+ <=> 3-Oxo-OPC8-CoA + H+ + NADH  (cytosol)
   Genes: WP_002792712.1